mevalonate pathway I in Roseicyclus elongatus
Subsystem of Roseibacterium-elongatum (paromita98/RECONSTRUCTION-OF-GENOME-SCALE-METABOLIC-MODEL), a genome-scale metabolic model of Roseicyclus elongatus. It holds 4 reactions and 5 genes.

reaction | equation | compartment | EC | gene rule | PMID
rxn00178_c0: Acetyl-CoA:acetyl-CoA C-acetyltransferase | 2 Acetyl-CoA <=> CoA + Acetoacetyl-CoA | cytosol | 2.3.1.9 | NZ_CP004372_1_2277660_2278862 or NZ_CP004372_1_3500904_3502112 or NZ_CP004372_1_807003_805837 or NZ_CP004372_1_977995_976835 | -
rxn00830_c0: Isopentenyl-diphosphate delta3-delta2-isomerase | Isopentenyldiphosphate <=> DMAPP | cytosol | 5.3.3.2 | NZ_CP004372_1_1078274_1077777 | -
rxn00874_c0: butanoyl-CoA:acetyl-CoA C-butanoyltransferase | Acetyl-CoA + Butyryl-CoA <=> CoA + 3-Oxohexanoyl-CoA | cytosol | 2.3.1.9, 2.3.1.16 | NZ_CP004372_1_2277660_2278862 | -
rxn13773_c0: Isopentenyl phosphate isomerase | Isopentenyl phosphate <=> DMAP | cytosol | 5.3.3.2 | NZ_CP004372_1_1078274_1077777 | -

Genes: NZ_CP004372_1_2277660_2278862, NZ_CP004372_1_3500904_3502112, NZ_CP004372_1_807003_805837, NZ_CP004372_1_977995_976835, NZ_CP004372_1_1078274_1077777